Clostridium bifermentans ATCC 19299 (qBioTurin/EpiCell_CDifficile): Cholesterol metabolism
Organism: Paraclostridium bifermentans ATCC 19299
4 reactions and 3 genes.

reaction | equation | compartment | EC | gene rule | PMID
DMATT: Dimethylallyltranstransferase | Dimethylallyl diphosphate + Isopentenyl diphosphate => Geranyl diphosphate + Diphosphate | cytosol | 2.5.1.1 | g.208271.CDS.1441 and unknown genes | -
GRTT: Geranyltranstransferase | Geranyl diphosphate + Isopentenyl diphosphate => Farnesyl diphosphate + Diphosphate | cytosol | 2.5.1.10 | unknown genes and g.208271.CDS.1441 | -
FRTT: Farnesyltranstransferase | Farnesyl diphosphate + Isopentenyl diphosphate => 2-trans,6-trans,10-trans-geranylgeranyl diphosphate(3-) + Diphosphate | cytosol | 2.5.1.29 | g.208271.CDS.2888 | -
FT: Farnesyltranstransferase (Trans, Trans, Cis-Geranylgeranyl Diphosphate-Generating) | Farnesyl diphosphate + Isopentenyl diphosphate => Diphosphate + trans,trans,cis-Geranylgeranyl diphosphate | cytosol | 2.5.1.- | g.208271.CDS.2254 | -